One subsystem of AGORA2 Streptococcus pneumoniae 2072047, a genome-scale metabolic model of Streptococcus pneumoniae 2072047, version 2.01: 3 reactions and 2 genes.

reaction | equation | compartment | EC | gene rule | PMID
Dimethylallyltranstransferase | Dimethylallyl diphosphate + Isopentenyl diphosphate => Geranyl diphosphate + Diphosphate | cytosol | 2.5.1.1 | unknown genes and AMCSP08_RS09915 and unknown gene | -
Geranyltranstransferase | Geranyl diphosphate + Isopentenyl diphosphate => Farnesyl diphosphate + Diphosphate | cytosol | 2.5.1.10 | unknown genes and AMCSP08_RS09915 and unknown gene | -
Farnesyltranstransferase (Trans, Trans, Cis-Geranylgeranyl Diphosphate-Generating) | Farnesyl diphosphate + Isopentenyl diphosphate => Diphosphate + trans,trans,cis-Geranylgeranyl diphosphate | cytosol | 2.5.1.- | AMCSP08_RS05780 | -

Genes: AMCSP08_RS09915, AMCSP08_RS05780

Subsystem: Cholesterol metabolism